Tryptophan metabolism in Caldilinea aerophila DSM 14535 = NBRC 104270
Subsystem of KBase model GCF_000281175.1, a genome-scale metabolic model of Caldilinea aerophila DSM 14535 = NBRC 104270. It holds 5 reactions and 5 genes.
The model file names no subsystems; reactions are grouped by the subsystem or pathway that their identifiers have in BiGG, VMH, KEGG or MetaCyc, so a group may be only a fragment of its pathway.

- H2O + 3-Hydroxy-L-kynurenine -> L-Alanine + H+ + 3-Hydroxyanthranilate in the cytosol. 3-Hydroxy-L-kynurenine hydrolase (EC 3.7.1.3), encoded by CLDAP_RS02980.
- L-Tryptophan + H+ -> CO2 + Tryptamine in the cytosol. L-Tryptophan decarboxy-lyase (EC 4.1.1.105, 4.1.1.28), encoded by CLDAP_RS15500.
- H2O + L-Tryptophan -> NH3 + Pyruvate + indol in the cytosol. L-tryptophan indole-lyase (deaminating; pyruvate-forming) (EC 4.1.99.1), encoded by CLDAP_RS05560.
- H+ + Indolepyruvate -> CO2 + Indoleacetaldehyde in the cytosol. 3-(indol-3-yl)pyruvate carboxy-lyase [(2-indol-3-yl)acetaldehyde-forming] (EC 4.1.1.43, 4.1.1.74), encoded by CLDAP_RS15500.
- H2O + Indole-3-acetamide -> NH3 + Indoleacetate in the cytosol. Indole-3-acetamide amidohydrolase (EC 3.5.1.4), encoded by CLDAP_RS06630 and CLDAP_RS13310.

Genes: CLDAP_RS02980, CLDAP_RS15500, CLDAP_RS05560, CLDAP_RS06630, CLDAP_RS13310